AGORA2 Escherichia coli KTE169: Vitamin B2 metabolism
Organism: Escherichia coli KTE169
16 reactions and 24 genes.

1. 3,4-Dihydroxy-2-butanone-4-phosphate synthase, EC 4.1.99.12
   D-ribulose 5-phosphate(2-) -> 3,4-dihydroxy-2-butanone 4-phosphate + Formate + H+  (cytosol)
   Genes: 1182736.3.3466_6.peg
   MetaNetX MNXR26412

2. riboflavin synthase, EC 2.5.1.9
   4-(1-D-Ribitylamino)-5-aminouracil + 3,4-dihydroxy-2-butanone 4-phosphate -> 6,7-Dimethyl-8-(1-D-ribityl)lumazine + 2 H2O + phosphate  (cytosol)
   Genes: 1182736.3.496_8.peg
   MetaNetX MNXR82301

3. riboflavin synthase, EC 2.5.1.9
   2 6,7-Dimethyl-8-(1-D-ribityl)lumazine -> 4-(1-D-Ribitylamino)-5-aminouracil + Riboflavin  (cytosol)
   Genes: 1182736.3.1830_10.peg
   MetaNetX MNXR84099

4. CTP:riboflavin 5-phosphotransferase
   CTP + Riboflavin <-> CDP + FMN + H+  (cytosol)
   Genes: WP_001296434.1

5. Acid Phosphatase (FMN), EC 3.1.3.2
   FMN + H2O -> phosphate + Riboflavin  (cytosol)
   Genes: WP_000114251.1
   MetaNetX MNXR68280

6. Riboflavin Kinase, EC 2.7.1.26
   ATP + Riboflavin -> ADP + FMN + H+  (cytosol)
   Genes: 1182736.3.70_19_17.peg
   KEGG R00549; MetaNetX MNXR103429

7. FMN Adenylyltransferase, EC 2.7.7.2
   ATP + FMN + H+ -> FAD + Diphosphate  (cytosol)
   Genes: 1182736.3.70_19_17.peg
   Rhea 17240; KEGG R00161; MetaNetX MNXR95501

8. FMN reductase, EC 1.5.1.29
   FMN + H+ + NADH -> Reduced FMN + NAD+  (cytosol)
   Genes: WP_001179443.1 or A31M_RS15910 or WP_001028095.1
   MetaNetX MNXR69003

9. diaminohydroxyphosphoribosylaminopryrimidine deaminase (25drapp), EC 3.5.4.26
   2,5-Diamino-6-(ribosylamino)-4-(3H)-pyrimidinone 5-phosphate + H2O + H+ -> 5-Amino-6-(5-phosphoribosylamino)uracil + Ammonium  (cytosol)
   Genes: 1182736.3.495_2_5.peg

10. 5-amino-6-(5-phosphoribosylamino)uracil reductase, EC 1.1.1.193
   5-Amino-6-(5-phosphoribosylamino)uracil + H+ + NADPH -> 5-Amino-6-(5-phosphoribitylamino)uracil + NADP+  (cytosol)
   Genes: 1182736.3.495_2_5.peg
   MetaNetX MNXR745

11. pyrimidine phosphatase, EC 3.1.3.-
   5-Amino-6-(5-phosphoribitylamino)uracil + H2O -> 4-(1-D-Ribitylamino)-5-aminouracil + phosphate  (cytosol)
   Genes: WP_001350296.1
   MetaNetX MNXR4352

12. Ferroxidase, EC 1.16.3.1
   4 Fe2+ + 4 H+ + O2 -> 4 Fe3+ + 2 H2O  (cytosol)
   Genes: A31M_RS16755
   MetaNetX MNXR2250

13. GTP cyclohydrolase II, EC 3.5.4.25
   GTP + 3 H2O -> 2,5-Diamino-6-hydroxy-4-(5-phosphoribosylamino)-pyrimidine + Formate + 2 H+ + Diphosphate  (cytosol)
   Genes: 1182736.3.1519.peg
   MetaNetX MNXR2835

14. diaminohydroxyphosphoribosylaminopyrimidine deaminase, EC 3.5.4.26
   2,5-Diamino-6-hydroxy-4-(5-phosphoribosylamino)-pyrimidine + H2O + H+ -> 5-Amino-6-(5-phosphoribosylamino)uracil + Ammonium  (cytosol)
   Genes: (A31M_RS18680 and A31M_RS18680) or (WP_000012245.1 or A31M_RS06140)
   MetaNetX MNXR82287

15. GTP diphosphokinase, EC 2.7.6.5
   ATP + GTP -> AMP + Guanosine 3-diphosphate 5-triphosphate + H+  (cytosol)
   Genes: A31M_RS06665 or A31M_RS01710 or WP_000226815.1
   MetaNetX MNXR69192

16. 5-Nucleotidase (dTMP), EC 3.1.3.35, 3.1.3.5, 3.1.3.89
   H2O + NMN -> phosphate + N-Ribosylnicotinamide  (cytosol)
   Genes: (A31M_RS00155 or A31M_RS00170 or A31M_RS00165 or A31M_RS18355) or A31M_RS22385
   MetaNetX MNXR15016